Psychrobacter_cryohalolentis_S24_bc20_testmultiplegenomes (TheMEMOLab/SalmonMicrobialGenomeAtlas_SMGA): molybdenum cofactor biosynthesis
Organism: Psychrobacter cryohalolentis
5 reactions and 5 genes.
The model file names no subsystems; reactions are grouped by the subsystem or pathway that their identifiers have in BiGG, VMH, KEGG or MetaCyc, so a group may be only a fragment of its pathway.

reaction | equation | compartment | EC | gene rule | PMID
adenylyl molybdopterin molybdate molybdate transferase AMP forming | H+ + Molybdate + 5'-O-{[({[(5aR,8R,9aR)-2-amino-4-oxo-6-sulfanyl-7-sulfido-3,5,5a,8,9a,10-hexahydro-4H-pyrano[3,2-g]pteridin-8-yl]methoxy}phosphinato)oxy]phosphinato}adenosine => H2O + AMP + Mo-molybdopterin | cytosol | 2.10.1.1 | Psychrobacter_cryohalolentis_S24_bc20__testmultiplegenomes.RAST.CDS.784 | -
adenylyltransferase and sulfurtransferase MOCS3 | Diphosphate + Carboxyadenylated-MPT-synthases => ATP + cpd27484 | cytosol | 2.7.7.80 | Psychrobacter_cryohalolentis_S24_bc20__testmultiplegenomes.RAST.CDS.1286 | -
thiocarboxylated molybdopterin synthase cyclic pyranopterin monophosphate sulfurtransferase | 2 cpd27484 + M02488 => H2O + 8-amino-2,12,12-trihydroxy-4,4a,5a,6,9,10,11,11a,12,12a-decahydro-[1,3,2]dioxaphosphinino[4',5':5,6]pyrano[3,2-g]pteridine 2-oxide + 2 Thiocarboxylated-MPT-synthases | cytosol | 2.8.1.12 | Psychrobacter_cryohalolentis_S24_bc20__testmultiplegenomes.RAST.CDS.778 | -
R_rxn45996 | H2O + (8S)-3',8-cyclo-7,8-dihydroguanosine 5'-triphosphate <=> Diphosphate + 8-amino-2,12,12-trihydroxy-4,4a,5a,6,9,10,11,11a,12,12a-decahydro-[1,3,2]dioxaphosphinino[4',5':5,6]pyrano[3,2-g]pteridine 2-oxide | cytosol | 4.6.1.17 | Psychrobacter_cryohalolentis_S24_bc20__testmultiplegenomes.RAST.CDS.780 | -
R_rxn45425 | S-Adenosyl-L-methionine + GTP + A(H2) <=> H+ + L-Methionine + 5'-Deoxyadenosine + an oxidized electron carrier + (8S)-3',8-cyclo-7,8-dihydroguanosine 5'-triphosphate | cytosol | 4.1.99.22 | Psychrobacter_cryohalolentis_S24_bc20__testmultiplegenomes.RAST.CDS.783 | -